One subsystem of Gut microbiome atlas model msp_0379, a genome-scale metabolic model of Merdimonas faecis (metagenomic species pangenome msp_0379): 4 reactions.
The model file names no subsystems; reactions are grouped by the subsystem or pathway that their identifiers have in BiGG, VMH, KEGG or MetaCyc, so a group may be only a fragment of its pathway.

1. 4-hydroxybenzoate,NADPH:oxygen oxidoreductase (1-hydroxylating,, EC 1.14.13.64
   NADPH + O2 + 2 H+ + 4-Hydroxybenzoate => H2O + NADP + CO2 + Quinol  (cytosol)

2. 2-hydroxymuconic semi-aldehyde, EC 3.7.1.9
   H2O + 2-Hydroxymuconic semialdehyde => Formate + H+ + Oxopent-4-enoate  (cytosol)

3. Glutaconyl-1-CoA carboxy-lyase, EC 4.1.1.70
   H+ + Glutaconyl-1-CoA => CO2 + Crotonyl-CoA  (cytosol)

4. 4-Carboxymuconolactone carboxy-lyase, EC 4.1.1.44
   H+ + 4-Carboxymuconolactone <=> CO2 + 3-oxoadipate-enol-lactone  (cytosol)

Subsystem: Benzoate degradation